One subsystem of KBase model GCF_000012885.1, a genome-scale metabolic model of Syntrophotalea carbinolica DSM 2380: 13 reactions and 17 genes.
The model file names no subsystems; reactions are grouped by the subsystem or pathway that their identifiers have in BiGG, VMH, KEGG or MetaCyc, so a group may be only a fragment of its pathway.

- Acetyl-CoA + L-Serine => CoA + O-Acetyl-L-serine in the cytosol. acetyl-CoA:L-serine O-acetyltransferase (EC 2.3.1.30), encoded by PCAR_RS10310.
- H2S + O-Acetyl-L-serine => Acetate + L-Cysteine in the cytosol. O3-acetyl-L-serine:hydrogen-sulfide 2-amino-2-carboxyethyltransferase (EC 2.5.1.47, 2.5.1.65), encoded by PCAR_RS09575 and PCAR_RS13275 and PCAR_RS08585 and PCAR_RS16230.
- Phosphate + 5-Methylthioadenosine <=> Adenine + methylthioribose-1-phosphate in the cytosol. S-methyl-5'-thioadenosine:phosphate S-methyl-5-thio-alpha-D-ribosyl-transferase (EC 2.4.2.28), encoded by PCAR_RS11130.
- methylthioribose-1-phosphate <=> methylthioribulose-1-phosphate in the cytosol. 5-Methylthio-5-deoxy-D-ribose-1-phosphate ketol-isomerase (EC 5.3.1.23), encoded by PCAR_RS10400 and PCAR_RS11895.
- H2S + O-Succinyl-L-homoserine => Succinate + Homocysteine in the cytosol. O4-succinyl-L-homoserine:hydrogen sulfide S-(3-amino-3-carboxypropyl)transferase (EC 2.5.1.-, 2.5.1.48), encoded by PCAR_RS08165 and PCAR_RS09580.
- Homocysteine + 5-Methyltetrahydropteroyltri-L-glutamate <=> L-Methionine + Tetrahydropteroyltri-L-glutamate in the cytosol. 5-Methyltetrahydropteroyltri-L-glutamate:L-homocysteine S-methyltransferase (EC 2.1.1.14), encoded by PCAR_RS02895.
- H2O + ATP + L-Methionine => Phosphate + PPi + S-Adenosyl-L-methionine + H+ in the cytosol. ATP:L-methionine S-adenosyltransferase (EC 2.5.1.6), encoded by PCAR_RS01525 or PCAR_RS10645.
- H2O + L-Methionine + trdox <=> L-Methionine S-oxide + trdrd in the cytosol. L-methionine:oxidized-thioredoxin S-oxidoreductase (EC 1.8.4.13, 1.8.4.14), encoded by PCAR_RS14220.
- H2S2O3 + O-Acetyl-L-homoserine + trdrd => Acetate + H+ + Sulfite + Homocysteine + trdox in the cytosol. O-acetyl-L-homoserine acetate-lyase (L-homocysteine forming), encoded by PCAR_RS08165 and PCAR_RS09580.
- Homocysteine + 5-Methyltetrahydrofolate <=> L-Methionine + Tetrahydrofolate in the cytosol. 5-Methyltetrahydrofolate:L-homocysteine S-methyltransferase (EC 2.1.1.13), encoded by PCAR_RS14795.
- H2O + S-Adenosyl-homocysteine <=> Homocysteine + Adenosine in the cytosol. S-Adenosyl-L-homocysteine hydrolase (EC 3.3.1.1), encoded by PCAR_RS10625.
- Acetyl-CoA + L-Homoserine => CoA + O-Acetyl-L-homoserine in the cytosol. Acetyl-CoA:L-homoserine O-acetyltransferase (EC 2.3.1.31), encoded by PCAR_RS02795.
- H2S + O-Acetyl-L-homoserine => Acetate + Homocysteine in the cytosol. O-acetyl-L-homoserine:hydrogen sulfide S-(3-amino-3-carboxypropyl)transferase (EC 2.5.1.49, 4.2.99.10), encoded by PCAR_RS08165 and PCAR_RS09580.

Subsystem: Cysteine and methionine metabolism